One subsystem of SRR9275428.asm1 (Gibbons-Lab/2021_microbiome_course_data), a genome-scale metabolic model of an organism or community that the file does not name: 6 reactions and 5 genes.
The model file names no subsystems; reactions are grouped by the subsystem or pathway that their identifiers have in BiGG, VMH, KEGG or MetaCyc, so a group may be only a fragment of its pathway.

1. A6PAG
   ATP + D-Galactose => ADP + D-Galactose 6-phosphate + H+  (cytosol)
   Genes: k141_49_42

2. A6PAG2
   ATP + Beta D-Galactose => ADP + D-Galactose 6-phosphate + H+  (cytosol)
   Genes: k141_49_42

3. ABFPT2
   ATP + Beta-D-fructose => ADP + D-Fructose 6-phosphate + H+  (cytosol)

4. D Fructose 1 phosphate D glyceraldehyde 3 phosphate lyase, EC 4.1.2.13
   D-Fructose 1-phosphate <=> Dihydroxyacetone phosphate + D-Glyceraldehyde  (cytosol)
   Genes: k141_20_76
   Rhea 30851, 30852; KEGG R02568; MetaNetX MNXR99460

5. Mannose 1 phosphate guanylyltransferase, EC 2.7.7.13
   GTP + H+ + D-Mannose 1-phosphate => GDP-D-mannose + Diphosphate  (cytosol)
   Genes: k141_3_69 or k141_60_69
   Rhea 15229, 15230; KEGG R00885; MetaNetX MNXR101375

6. D sorbitol dehydrogenase  D fructose producing, EC 1.1.1.14, 1.1.1.15
   NAD+ + D-Sorbitol => D-Fructose + H+ + NADH  (cytosol)
   Genes: k141_59_7
   Rhea 33031, 33032; KEGG R00875; MetaNetX MNXR104283

Subsystem: Fructose and mannose metabolism